One subsystem of 1302.83 (emmamglass/PATHGENN), a genome-scale metabolic model of Streptococcus gordonii: 4 reactions and 7 genes.
The model file names no subsystems; reactions are grouped by the subsystem or pathway that their identifiers have in BiGG, VMH, KEGG or MetaCyc, so a group may be only a fragment of its pathway.
Identifiers like vei:Veis_0353 are KEGG genes, often of other species, which seem to stand in for this genome's matching genes.

reaction | equation | compartment | EC | gene rule | PMID
Acylamide aminohydrolase | Benzamide + H2O => Benzoate + NH3 | cytosol | 3.5.1.4 | vei:Veis_0353 or fbt:D770_25305 or lagg:B0E33_10030 | -
4-Nitrophenylphosphatase | 4-Nitrophenyl phosphate + H2O <=> PNP + Phosphate | cytosol | 3.1.3.1, 3.1.3.2, 3.1.3.41 | brs:S23_45840 or sgo:SGO_1327 | -
Benzoyl phosphate phosphohydrolase | Benzoyl phosphate + H2O => Phosphate + H+ + Benzoate | cytosol | 3.6.1.7 | sgo:SGO_0522 | -
(S)-2-Hydroxy-2-Phenylacetate:Acceptor 2-Oxidoreductase | (S)-Mandelate + FMN <=> Benzoylformate + FMNH2 | cytosol | 1.1.99.31 | bhm:D558_0941 | -

Genes: vei:Veis_0353, fbt:D770_25305, lagg:B0E33_10030, brs:S23_45840, sgo:SGO_1327, sgo:SGO_0522, bhm:D558_0941

Subsystem: Aminobenzoate degradation